One subsystem of AGORA 1.03 Paracoccus yeei ATCC BAA-599, a genome-scale metabolic model of Paracoccus yeei ATCC BAA-599: 38 reactions and 39 genes.

1. (R)-2,3-Dihydroxy-3-methylpentanoate:NADP+ oxidoreductase
   (R)-2,3-Dihydroxy-3-methylpentanoate + Nicotinamide adenine dinucleotide phosphate <=> (R)-3-Hydroxy-3-methyl-2-oxopentanoate + proton + Nicotinamide adenine dinucleotide phosphate - reduced  (cytosol)
   Genes: g.242186.CDS.1783 or g.242186.CDS.1783

2. (S)-2-Aceto-2-hydroxybutanoate isomerase
   (S)-2-Aceto-2-hydroxybutanoate <=> (R)-3-Hydroxy-3-methyl-2-oxopentanoate  (cytosol)
   Genes: g.242186.CDS.1783 or g.242186.CDS.1783

3. 3-hydroxyisobutyryl-CoA hydrolase, EC 3.1.2.4
   (S)-3-Hydroxyisobutyryl-CoA + Water => 3-hydroxy-2-methylpropanoate + Coenzyme A + proton  (cytosol)
   Genes: g.242186.CDS.691 or g.242186.CDS.691

4. 3 hydroxyisobutyrate dehydrogenase
   3-hydroxy-2-methylpropanoate + Nicotinamide adenine dinucleotide => 2-methyl-3-oxopropanoate + proton + Nicotinamide adenine dinucleotide - reduced  (cytosol)
   Genes: g.242186.CDS.823 or (g.242186.CDS.1867 or g.242186.CDS.418 or g.242186.CDS.3673 or g.242186.CDS.1009) or g.242186.CDS.823

5. methylmalonate-semialdehyde dehydrogenase, EC 1.2.1.27
   2-methyl-3-oxopropanoate + Coenzyme A + Nicotinamide adenine dinucleotide => carbon dioxide + Nicotinamide adenine dinucleotide - reduced + Propanoyl-CoA  (cytosol)
   Genes: g.242186.CDS.436

6. dihydroxy-acid dehydratase (2,3-dihydroxy-3-methylbutanoate), EC 4.2.1.9
   (R)-2,3-Dihydroxy-3-methylbutanoate => 3-methyl-2-oxobutanoate + Water  (cytosol)
   Genes: g.242186.CDS.1245

7. 3-methyl-2-oxobutanoate synthase
   3-Carboxy-3-hydroxy-4-methylpentanoate + Coenzyme A + proton <=> 3-methyl-2-oxobutanoate + Acetyl-CoA + Water  (cytosol)
   Genes: g.242186.CDS.666

8. 2-oxoisovalerate dehydrogenase (acylating; 3-methyl-2-oxobutanoate), EC 1.2.1.25
   3-methyl-2-oxobutanoate + Coenzyme A + Nicotinamide adenine dinucleotide => carbon dioxide + isobutyryl-CoA(4-) + Nicotinamide adenine dinucleotide - reduced  (cytosol)

9. acyl-CoA dehydrogenase (Isobutiryl-CoA), EC 1.3.99.2
   2 isobutyryl-CoA(4-) + O2 => 2 2-Methylprop-2-enoyl-CoA + 2 Water  (cytosol)
   Genes: g.242186.CDS.3577 or g.242186.CDS.1623

10. 2-methylpropanoyl-coa[c]:enzyme N6-(dihydrolipoyl)lysine
   dihydrolipoamide + isobutyryl-CoA(4-) <=> S-(2-Methylpropanoyl)-dihydrolipoamide + Coenzyme A  (cytosol)
   Genes: g.242186.CDS.225

11. Valine Transaminase, EC 2.6.1.42, 2.6.1.6
   2-Oxoglutarate + L-valine <=> 3-methyl-2-oxobutanoate + L-glutamate(1-)  (cytosol)
   Genes: g.242186.CDS.2326

12. Valine-pyruvate aminotransferase, reversible, EC 2.6.1.66
   pyruvate + L-valine <=> 3-methyl-2-oxobutanoate + L-alanine  (cytosol)
   Genes: g.242186.CDS.53

13. Isoleucine Transaminase, EC 2.6.1.42
   2-Oxoglutarate + L-isoleucine <=> 3-methyl-2-oxopentanoate + L-glutamate(1-)  (cytosol)
   Genes: g.242186.CDS.2326

14. 2-oxoisovalerate dehydrogenase (acylating; 3-methyl-2-oxopentanoate), EC 1.2.1, 1.2.1.25
   3-methyl-2-oxopentanoate + Coenzyme A + Nicotinamide adenine dinucleotide => 2-methylbutanoyl-CoA(4-) + carbon dioxide + Nicotinamide adenine dinucleotide - reduced  (cytosol)

15. (S)-2-methylbutanoyl-CoA:enzyme N6-(dihydrolipoyl)lysine S-(2-methylbutanoyl)transferase
   2-methylbutanoyl-CoA(4-) + dihydrolipoamide <=> S-(2-Methylbutanoyl)-dihydrolipoamide + Coenzyme A  (cytosol)
   Genes: g.242186.CDS.225

16. 3-methylbutanoyl-CoA:enzyme N6-(dihydrolipoyl)lysine
   dihydrolipoamide + Isovaleryl-CoA <=> S-(2-Methylbutanoyl)-dihydrolipoamide + Coenzyme A  (cytosol)
   Genes: g.242186.CDS.225

17. (S)-2-methylbutanoyl-CoA:oxygen 2,3-oxidoreductase, EC 1.3.99.2
   2 2-methylbutanoyl-CoA(4-) + O2 => 2 2-methylcrotonoyl-CoA(4-) + 2 Water  (cytosol)
   Genes: g.242186.CDS.3291 or (g.242186.CDS.3577 or g.242186.CDS.1623)

18. Leucine Transaminase, EC 2.6.1.42, 2.6.1.6, 2.6.1.67
   2-Oxoglutarate + L-leucine <=> 4-methyl-2-oxopentanoate + L-glutamate(1-)  (cytosol)
   Genes: g.242186.CDS.2326

19. 2-oxoisovalerate dehydrogenase (acylating; 4-methyl-2-oxopentaoate), EC 1.2.1, 1.2.1.25
   4-methyl-2-oxopentanoate + Coenzyme A + Nicotinamide adenine dinucleotide <=> carbon dioxide + Isovaleryl-CoA + Nicotinamide adenine dinucleotide - reduced  (cytosol)

20. 3-Methylbutanoyl-CoA:(acceptor) 2,3-oxidoreductase
   Flavin adenine dinucleotide oxidized + Isovaleryl-CoA <=> 3-methylbut-2-enoyl-CoA(4-) + Flavin adenine dinucleotide reduced  (cytosol)
   Genes: g.242186.CDS.1631

21. Methylcrotonyl-CoA carboxylase
   3-methylbut-2-enoyl-CoA(4-) + ATP + Bicarbonate <=> trans-3-methylglutaconyl-CoA(5-) + ADP + proton + hydrogenphosphate  (cytosol)
   Genes: g.242186.CDS.1059 or (unknown gene and g.242186.CDS.1483)

22. (S)-3-Hydroxy-3-methylglutaryl-CoA hydro-lyase
   Hydroxymethylglutaryl-CoA <=> trans-3-methylglutaconyl-CoA(5-) + Water  (cytosol)
   Genes: g.242186.CDS.1299 or g.242186.CDS.1299

23. Dihydroxy-acid dehydratase (2,3-dihydroxy-3-methylpentanoate), EC 4.2.1.9
   (R)-2,3-Dihydroxy-3-methylpentanoate => 3-methyl-2-oxopentanoate + Water  (cytosol)
   Genes: g.242186.CDS.1245

24. 3-isopropylmalate dehydrogenase (EC 1.1.1.85)
   3-Carboxy-2-hydroxy-4-methylpentanoate + Nicotinamide adenine dinucleotide <=> 3-Carboxy-4-methyl-2-oxopentanoate + proton + Nicotinamide adenine dinucleotide - reduced  (cytosol)
   Genes: (g.242186.CDS.3013 or g.242186.CDS.1358 or g.242186.CDS.3127) or (g.242186.CDS.3127 or g.242186.CDS.1358 or g.242186.CDS.3013)

25. 2-Oxo-4-methyl-3-carboxypentanoate decarboxylation, EC 1.1.1.85
   3-Carboxy-4-methyl-2-oxopentanoate + proton => 4-methyl-2-oxopentanoate + carbon dioxide  (cytosol)
   Genes: g.242186.CDS.3013 or g.242186.CDS.3127 or g.242186.CDS.1358

26. 3-isopropylmalate dehydratase, EC 4.2.1.33
   3-Carboxy-2-hydroxy-4-methylpentanoate <=> 2-Isopropylmaleate + Water  (cytosol)
   Genes: g.242186.CDS.2414 or g.242186.CDS.2443 or (g.242186.CDS.2443 and g.242186.CDS.2414)

27. 2-isopropylmalate hydratase, EC 4.2.1.33
   2-Isopropylmaleate + Water <=> 3-Carboxy-3-hydroxy-4-methylpentanoate  (cytosol)
   Genes: g.242186.CDS.2414 or g.242186.CDS.2443 or (g.242186.CDS.2443 and g.242186.CDS.2414)

28. ketol-acid reductoisomerase (2,3-dihydroxy-3-methylbutanoate), EC 1.1.1.383, 1.1.1.86
   (R)-2,3-Dihydroxy-3-methylbutanoate + Nicotinamide adenine dinucleotide phosphate <=> (S)-2-Acetolactate + proton + Nicotinamide adenine dinucleotide phosphate - reduced  (cytosol)
   Genes: g.242186.CDS.1783 or g.242186.CDS.1783

29. 2-Acetolactate pyruvate-lyase (carboxylating), EC 2.2.1.6
   (S)-2-Acetolactate + Thiamine diphosphate <=> Hydroxy ethyl Thiamin diphosphate + pyruvate  (cytosol)
   Genes: ((g.242186.CDS.2802 or g.242186.CDS.3362 or g.242186.CDS.3507) and g.242186.CDS.2790) or g.242186.CDS.1701

30. (S)-2-Aceto-2-hydroxybutanoate pyruvate-lyase (carboxylating)
   2-Oxobutanoate + Hydroxy ethyl Thiamin diphosphate <=> (S)-2-Aceto-2-hydroxybutanoate + Thiamine diphosphate  (cytosol)
   Genes: ((g.242186.CDS.3507 or g.242186.CDS.3362 or g.242186.CDS.2802) and g.242186.CDS.2790) or g.242186.CDS.1701

31. pyruvatethiamin diphosphate acetaldehydetransferase
   proton + pyruvate + Thiamine diphosphate => carbon dioxide + Hydroxy ethyl Thiamin diphosphate  (cytosol)
   Genes: ((g.242186.CDS.3362 or g.242186.CDS.3507 or g.242186.CDS.2802) and g.242186.CDS.2790) or g.242186.CDS.2985 or (g.242186.CDS.3715 and g.242186.CDS.3047) or g.242186.CDS.1701

32. Lipoamide synthase
   S-Acetyldihydrolipoamide + Thiamine diphosphate => Hydroxy ethyl Thiamin diphosphate + lipoamide  (cytosol)
   Genes: g.242186.CDS.2985 or (g.242186.CDS.3715 and g.242186.CDS.3047)

33. acetolactate synthase, EC 2.2.1.6
   proton + 2 pyruvate => (S)-2-Acetolactate + carbon dioxide  (cytosol)
   Genes: g.242186.CDS.1701

34. (S)-2-Acetolactate isomerase
   (S)-2-Acetolactate <=> 2-Oxo-3-hydroxyisovalerate  (cytosol)
   Genes: g.242186.CDS.1783

35. ketol-acid reductoisomerase (2,3-dihydroxy-3-methylbutanoate)
   (R)-2,3-Dihydroxy-3-methylbutanoate + Nicotinamide adenine dinucleotide phosphate <=> 2-Oxo-3-hydroxyisovalerate + proton + Nicotinamide adenine dinucleotide phosphate - reduced  (cytosol)
   Genes: g.242186.CDS.1783 or g.242186.CDS.1783

36. 2-Methylacetyl-CoA thiolase, EC 2.3.1.16, 2.3.1.9
   2-methylacetoacetyl-CoA(4-) + Coenzyme A => Acetyl-CoA + Propanoyl-CoA  (cytosol)
   Genes: g.242186.CDS.223 or g.242186.CDS.2666 or g.242186.CDS.1228 or g.242186.CDS.2226

37. methylmalonate-semialdehyde dehydrogenase (malonic semialdehyde), EC 1.2.1, 1.2.1.18, 1.2.1.27
   Coenzyme A + 3-oxopropanoate + Nicotinamide adenine dinucleotide => Acetyl-CoA + carbon dioxide + Nicotinamide adenine dinucleotide - reduced  (cytosol)
   Genes: g.242186.CDS.436

38. 3-oxoacid CoA-transferase (Succinyl-CoA: acetoacetate), EC 2.8.3.5
   acetoacetate + Succinyl-CoA => Acetoacetyl-CoA + Succinate  (cytosol)
   Genes: g.242186.CDS.2161 or g.242186.CDS.2287

Genes: g.242186.CDS.1783, g.242186.CDS.225, g.242186.CDS.691, g.242186.CDS.666, g.242186.CDS.3507, g.242186.CDS.3362, g.242186.CDS.2802, g.242186.CDS.2790, g.242186.CDS.1701, g.242186.CDS.2985, g.242186.CDS.3715, g.242186.CDS.3047, g.242186.CDS.3291, g.242186.CDS.3577, g.242186.CDS.1623, g.242186.CDS.1631, g.242186.CDS.1245, g.242186.CDS.823, g.242186.CDS.1867, g.242186.CDS.418, g.242186.CDS.3673, g.242186.CDS.1009, g.242186.CDS.2326, g.242186.CDS.3013, g.242186.CDS.1358, g.242186.CDS.3127, g.242186.CDS.2414, g.242186.CDS.2443, g.242186.CDS.223, g.242186.CDS.2666, g.242186.CDS.1228, g.242186.CDS.2226, g.242186.CDS.1059, g.242186.CDS.1483, g.242186.CDS.1299, g.242186.CDS.436, g.242186.CDS.2161, g.242186.CDS.2287, g.242186.CDS.53

Subsystem: Valine, leucine, and isoleucine metabolism